UTI89 (AuReMe/MeneVal): L-isoleucine biosynthesis V
Organism: an organism or community that the file does not name
3 reactions and 3 genes.

- L-isoleucine + 2-oxoglutarate <=> L-glutamate + (3S)-3-methyl-2-oxopentanoate in the cytosol. branched-chain amino acid aminotransferase, encoded by UTI89_C4326.
- (3S)-3-methyl-2-oxopentanoate + CoA + 2 an oxidized ferredoxin [iron-sulfur] cluster <=> (2S)-2-methylbutanoyl-CoA + CO2 + 2 a reduced ferredoxin [iron-sulfur] cluster + H+ in the cytosol. ferredoxin-type protein: electron transfer, encoded by UTI89_C2486.
- ATP + 2-methylbutanoate + CoA => diphosphate + AMP + (2S)-2-methylbutanoyl-CoA in the cytosol. acetyl-CoA synthetase, encoded by UTI89_C4659.